Pathway: Mismatch repair - Microbacterium sp. SGAir0570
KEGG pathway mics03430
Organism: Microbacterium sp. SGAir0570 (Prokaryotes > Bacteria > Actinomycetota > Microbacterium)
The steps and any description are KEGG's general ones. This genome's genes are matched to them by orthology.
Class: Genetic Information Processing > Replication and repair

Genes:
C1N74_08780: ATP-dependent DNA helicase [K03657; EC 5.6.2.4]
C1N74_08795: ATP-dependent helicase [K03657; EC 5.6.2.4]
C1N74_12870: ATP-dependent DNA helicase PcrA [K03657; EC 5.6.2.4]
C1N74_09155: exodeoxyribonuclease VII large subunit [K03601; EC 3.1.11.6]
C1N74_09160: exodeoxyribonuclease VII small subunit [K03602; EC 3.1.11.6]
C1N74_07940: single-stranded DNA-binding protein [K03111]
C1N74_15625: single-stranded DNA-binding protein [K03111]
C1N74_05885: DNA polymerase III subunit alpha [K02337; EC 2.7.7.7]
C1N74_00010: DNA polymerase III subunit beta [K02338; EC 2.7.7.7]
dnaX (C1N74_04905): DNA polymerase III, subunit gamma and tau [K02343; EC 2.7.7.7]
C1N74_08280: DNA polymerase III subunit delta [K02340; EC 2.7.7.7]
C1N74_10995: DNA polymerase III subunit delta' [K02341; EC 2.7.7.7]
C1N74_08365: 3'-5' exonuclease [K02342; EC 2.7.7.7]
C1N74_09110: DNA polymerase III subunit epsilon [K02342; EC 2.7.7.7]
C1N74_07815: NAD-dependent DNA ligase LigA [K01972; EC 6.5.1.2]
